biosynthesis of Lewis epitopes (H. pylori) in Ectocarpus
Subsystem of fwgem Ectocarpus sp6 SP, a genome-scale metabolic model of Ectocarpus. It holds 3 reactions and 2 genes.

1. (Lea)-dependent (alpha-3/4)-fucosyltransferase (2.4.1.65-RXN)
   GDP-β-L-fucose + a type 1 histo-blood group antigen precursor disaccharide -> a Lewis a epitope + GDP + H+  (cytosol)
   Genes: Ecto_sp6_S_contig5_13388_1

2. RXN-18264
   GDP-β-L-fucose + a Lewis a epitope -> a Lewis b epitope + GDP + H+  (cytosol)
   Genes: Ecto_sp6_S_contig25_7769_1

3. RXN-18234
   GDP-β-L-fucose + a type 1 histo-blood group antigen precursor disaccharide -> an H type 1 histo-blood group antigen + GDP + H+  (cytosol)
   Genes: Ecto_sp6_S_contig25_7769_1